Reactions with no subsystem in an organism or community that the file does not name
Subsystem of bin13.mdl (vicru93/Community-scale-metabolic-modelling-in-AD), a genome-scale metabolic model of an organism or community that the file does not name. It holds 84 reactions and 240 genes.

- CoA + Myristoyl-ACP ⇌ Myristoyl-CoA + ACP in the cytosol. [Acyl-carrier-protein] acetyltransferase, encoded by bin13.fa_assembly.RAST.CDS.387_mRNA and bin13.fa_assembly.RAST.CDS.387.
- H+ + Myristoyl-CoA + 1-tetradecanoyl-sn-glycerol 3-phosphate → CoA + 1,2-ditetradecanoyl-sn-glycerol 3-phosphate in the cytosol. myristoyl-1-acylglycerol-3-phosphate O-acyltransferase (EC 2.3.1.51), encoded by bin13.fa_assembly.RAST.CDS.2568.
- 0.0121667 DNA + 0.544167 Protein + 0.191167 mRNA + 0.00160004 CoA + 0.00160004 ACP + 0.00160004 NAD + 0.00160004 NADP + 0.00160004 K+ + 0.00160004 Mg + 0.00160004 fe3 + 0.00160004 Ca2+ + 0.00160004 Cl- + 0.00160004 Co2+ + 0.00160004 Cu2+ + 0.00160004 FAD + 0.00160004 Fe2+ + 0.00160004 Mn2+ + 0.00160004 Sulfate + 0.00160004 Zn2+ + 0.00160004 Pyridoxal phosphate + 0.00160004 Riboflavin + 0.00160004 S-Adenosyl-L-methionine + 0.00160004 10-Formyltetrahydrofolate + 0.00160004 Tetrahydrofolate + 0.00160004 5-Methyltetrahydrofolate + 0.00160004 GSH + 0.00160004 Heme + 0.00160004 Siroheme + 0.00160004 Spermidine + 0.00160004 Putrescine + 0.00160004 TPP + 0.00160004 Ubiquinone-8 + 0.00160004 2-Demethylmenaquinone 8 + 0.00160004 Menaquinone 8 + 0.00160004 Calomide + 0.0248035 Stearoylcardiolipin (B. subtilis) + 0.0248035 Phosphatidylglycerol dioctadecanoyl + 0.0248035 phosphatidylethanolamine dioctadecanoyl + 0.0320793 Lauroyl-KDO2-lipid IV(A) + 0.0320793 Bactoprenyl diphosphate + 0.0320793 Peptidoglycan polymer (n subunits) + 40 ATP + 40 H2O → 0.00160004 apo-ACP + 39.9984 Phosphate + 0.00160004 Dimethylbenzimidazole + 0.00160004 Cobinamide + 0.0320793 Peptidoglycan polymer (n-1 subunits) + 40 ADP + 40 H+ + Biomass in the cytosol. GramNegativeBiomass, no gene assigned.
- Undecaprenyl-diphospho-N-acetylmuramoyl--N-acetylglucosamine-L-ala-D-glu-meso-2-6-diaminopimeloyl-D-ala-D-ala + Peptidoglycan polymer (n-1 subunits) ⇌ Bactoprenyl diphosphate + Peptidoglycan polymer (n subunits) in the cytosol. Peptidoglycan subunit synthesis, encoded by bin13.fa_assembly.RAST.CDS.2162 and bin13.fa_assembly.RAST.CDS.1799.
- ATP + 1,2-Dianteisoheptadecanoyl-sn-glycerol ⇌ ADP + 1,2-dianteisoheptadecanoyl-sn-glycerol 3-phosphate in the cytosol. anteisoheptadecanoyl-Diacylglycerol kinase (EC 2.7.1.107), encoded by bin13.fa_assembly.RAST.CDS.2270_mRNA and bin13.fa_assembly.RAST.CDS.2270.
- CTP + 1,2-dianteisoheptadecanoyl-sn-glycerol 3-phosphate → PPi + H+ + CDP-1,2-dianteisoheptadecanoylglycerol in the cytosol. anteisoheptadecanoyl-phosphatidate cytidylyltransferase (EC 2.7.7.41), encoded by bin13.fa_assembly.RAST.CDS.2011_mRNA and bin13.fa_assembly.RAST.CDS.2011.
- Glycerol-3-phosphate + CDP-1,2-dianteisoheptadecanoylglycerol ⇌ CMP + Dianteisoheptadecanoylphosphatidylglycerophosphate in the cytosol. anteisoheptadecanoyl-CDPdiacylglycerol:sn-glycerol-3-phosphate 3-phosphatidyltransferase (EC 2.7.8.5), encoded by bin13.fa_assembly.RAST.CDS.59_mRNA and bin13.fa_assembly.RAST.CDS.59.
- fa11coa + 1-isoheptadecanoyl-sn-glycerol 3-phosphate → CoA + H+ + 1,2-diisoheptadecanoyl-sn-glycerol 3-phosphate in the cytosol. isoheptadecanoyl-1-acylglycerol-3-phosphate O-acyltransferase (EC 2.3.1.51), encoded by bin13.fa_assembly.RAST.CDS.2568.
- ATP + 1,2-Diisoheptadecanoyl-sn-glycerol ⇌ ADP + 1,2-diisoheptadecanoyl-sn-glycerol 3-phosphate in the cytosol. isoheptadecanoyl-Diacylglycerol kinase (EC 2.7.1.107), encoded by bin13.fa_assembly.RAST.CDS.2270_mRNA and bin13.fa_assembly.RAST.CDS.2270.
- CTP + 1,2-diisoheptadecanoyl-sn-glycerol 3-phosphate → PPi + H+ + CDP-1,2-diisoheptadecanoylglycerol in the cytosol. isoheptadecanoyl-phosphatidate cytidylyltransferase (EC 2.7.7.41), encoded by bin13.fa_assembly.RAST.CDS.2011_mRNA and bin13.fa_assembly.RAST.CDS.2011.
- Glycerol-3-phosphate + CDP-1,2-diisoheptadecanoylglycerol ⇌ CMP + Diisoheptadecanoylphosphatidylglycerophosphate in the cytosol. isoheptadecanoyl-CDPdiacylglycerol:sn-glycerol-3-phosphate 3-phosphatidyltransferase (EC 2.7.8.5), encoded by bin13.fa_assembly.RAST.CDS.59_mRNA and bin13.fa_assembly.RAST.CDS.59.
- H2O + Gly-Phe ⇌ Glycine + L-Phenylalanine in the cytosol. Gly-Phe aminopeptidase (EC 3.4.11.2), encoded by (bin13.fa_assembly.RAST.CDS.637_mRNA and bin13.fa_assembly.RAST.CDS.637) or (bin13.fa_assembly.RAST.CDS.1980_mRNA and bin13.fa_assembly.RAST.CDS.1980) or bin13.fa_assembly.RAST.CDS.2203 or bin13.fa_assembly.RAST.CDS.2203.
- H2O + L-alanylglycine ⇌ Glycine + L-Alanine in the cytosol. aminopeptidase (EC 3.4.13.18), encoded by (bin13.fa_assembly.RAST.CDS.637_mRNA and bin13.fa_assembly.RAST.CDS.637) or (bin13.fa_assembly.RAST.CDS.1980_mRNA and bin13.fa_assembly.RAST.CDS.1980) or bin13.fa_assembly.RAST.CDS.2203 or bin13.fa_assembly.RAST.CDS.2203.
- H2O + Gly-Tyr ⇌ Glycine + L-Tyrosine in the cytosol. Gly-Try aminopeptidase (EC 3.4.11.2), encoded by (bin13.fa_assembly.RAST.CDS.637_mRNA and bin13.fa_assembly.RAST.CDS.637) or (bin13.fa_assembly.RAST.CDS.1980_mRNA and bin13.fa_assembly.RAST.CDS.1980) or bin13.fa_assembly.RAST.CDS.2203 or bin13.fa_assembly.RAST.CDS.2203.
- H2O + Gly-Gln ⇌ Glycine + L-Glutamine in the cytosol. aminopeptidase (EC 3.4.13.18), encoded by (bin13.fa_assembly.RAST.CDS.637_mRNA and bin13.fa_assembly.RAST.CDS.637) or (bin13.fa_assembly.RAST.CDS.1980_mRNA and bin13.fa_assembly.RAST.CDS.1980) or bin13.fa_assembly.RAST.CDS.2203 or bin13.fa_assembly.RAST.CDS.2203.
- H2O + Gly-Cys ⇌ Glycine + L-Cysteine in the cytosol. Gly-Cys aminopeptidase (EC 3.4.11.2), encoded by (bin13.fa_assembly.RAST.CDS.637_mRNA and bin13.fa_assembly.RAST.CDS.637) or (bin13.fa_assembly.RAST.CDS.1980_mRNA and bin13.fa_assembly.RAST.CDS.1980) or bin13.fa_assembly.RAST.CDS.2203 or bin13.fa_assembly.RAST.CDS.2203.
- 0.388589 L-Glutamate + 27.685 H2O + 35.595 ATP + 0.904338 Glycine + 0.759012 L-Alanine + 0.506271 L-Lysine + 0.356206 L-Aspartate + 0.437557 L-Arginine + 0.388589 L-Glutamine + 0.318295 L-Serine + 0.226677 L-Methionine + 0.0837204 L-Tryptophan + 0.274066 L-Phenylalanine + 0.21404 L-Tyrosine + 0.135058 L-Cysteine + 0.665814 L-Leucine + 0.140587 L-Histidine + 0.326983 L-Proline + 0.356206 L-Asparagine + 0.624744 L-Valine + 0.374372 L-Threonine + 0.428869 L-Isoleucine → Protein + 35.595 ADP + 35.595 Phosphate + 35.595 H+ in the cytosol. Protein synthesis (B. subtilis), encoded by bin13.fa_assembly.RAST.CDS.1461 and bin13.fa_assembly.RAST.CDS.3 and bin13.fa_assembly.RAST.CDS.445 and bin13.fa_assembly.RAST.CDS.1460 and bin13.fa_assembly.RAST.CDS.1010 and bin13.fa_assembly.RAST.CDS.2442_mRNA and bin13.fa_assembly.RAST.CDS.875 and bin13.fa_assembly.RAST.CDS.1460_mRNA and bin13.fa_assembly.RAST.CDS.2302_mRNA and bin13.fa_assembly.RAST.CDS.1706_mRNA and bin13.fa_assembly.RAST.CDS.280 and bin13.fa_assembly.RAST.CDS.2306 and bin13.fa_assembly.RAST.CDS.1446 and bin13.fa_assembly.RAST.CDS.876_mRNA and bin13.fa_assembly.RAST.CDS.446_mRNA and bin13.fa_assembly.RAST.CDS.874 and bin13.fa_assembly.RAST.CDS.16_mRNA and bin13.fa_assembly.RAST.CDS.1543 and bin13.fa_assembly.RAST.CDS.1080 and bin13.fa_assembly.RAST.CDS.1446_mRNA and bin13.fa_assembly.RAST.CDS.1554_mRNA and bin13.fa_assembly.RAST.CDS.133_mRNA and bin13.fa_assembly.RAST.CDS.445_mRNA and bin13.fa_assembly.RAST.CDS.1610 and bin13.fa_assembly.RAST.CDS.2302 and bin13.fa_assembly.RAST.CDS.592_mRNA and bin13.fa_assembly.RAST.CDS.868 and bin13.fa_assembly.RAST.CDS.1596_mRNA and bin13.fa_assembly.RAST.CDS.448 and bin13.fa_assembly.RAST.CDS.1010_mRNA and bin13.fa_assembly.RAST.CDS.668 and bin13.fa_assembly.RAST.CDS.1080_mRNA and bin13.fa_assembly.RAST.CDS.3_mRNA and bin13.fa_assembly.RAST.CDS.1273_mRNA and bin13.fa_assembly.RAST.CDS.1451 and bin13.fa_assembly.RAST.CDS.2450 and bin13.fa_assembly.RAST.CDS.1955_mRNA and bin13.fa_assembly.RAST.CDS.2368_mRNA and bin13.fa_assembly.RAST.CDS.1456_mRNA and bin13.fa_assembly.RAST.CDS.952 and bin13.fa_assembly.RAST.CDS.385 and bin13.fa_assembly.RAST.CDS.586_mRNA and bin13.fa_assembly.RAST.CDS.1855 and bin13.fa_assembly.RAST.CDS.304 and bin13.fa_assembly.RAST.CDS.831 and bin13.fa_assembly.RAST.CDS.126 and bin13.fa_assembly.RAST.CDS.842_mRNA and bin13.fa_assembly.RAST.CDS.936_mRNA and bin13.fa_assembly.RAST.CDS.1606_mRNA and bin13.fa_assembly.RAST.CDS.1609 and bin13.fa_assembly.RAST.CDS.1607_mRNA and bin13.fa_assembly.RAST.CDS.1457_mRNA and bin13.fa_assembly.RAST.CDS.1685 and bin13.fa_assembly.RAST.CDS.686_mRNA and bin13.fa_assembly.RAST.CDS.1609_mRNA and bin13.fa_assembly.RAST.CDS.2006 and bin13.fa_assembly.RAST.CDS.669_mRNA and bin13.fa_assembly.RAST.CDS.2228_mRNA and bin13.fa_assembly.RAST.CDS.590 and bin13.fa_assembly.RAST.CDS.1458 and bin13.fa_assembly.RAST.CDS.586 and bin13.fa_assembly.RAST.CDS.2229_mRNA and bin13.fa_assembly.RAST.CDS.1610_mRNA and bin13.fa_assembly.RAST.CDS.2468_mRNA and bin13.fa_assembly.RAST.CDS.60 and bin13.fa_assembly.RAST.CDS.1706 and bin13.fa_assembly.RAST.CDS.669 and bin13.fa_assembly.RAST.CDS.590_mRNA and bin13.fa_assembly.RAST.CDS.842 and bin13.fa_assembly.RAST.CDS.1606 and bin13.fa_assembly.RAST.CDS.129_mRNA and bin13.fa_assembly.RAST.CDS.868_mRNA and bin13.fa_assembly.RAST.CDS.2442 and bin13.fa_assembly.RAST.CDS.2030_mRNA and bin13.fa_assembly.RAST.CDS.593 and bin13.fa_assembly.RAST.CDS.2367 and bin13.fa_assembly.RAST.CDS.1451_mRNA and bin13.fa_assembly.RAST.CDS.1459_mRNA and bin13.fa_assembly.RAST.CDS.446 and bin13.fa_assembly.RAST.CDS.1152_mRNA and bin13.fa_assembly.RAST.CDS.1554 and bin13.fa_assembly.RAST.CDS.1456 and bin13.fa_assembly.RAST.CDS.952_mRNA and bin13.fa_assembly.RAST.CDS.16 and bin13.fa_assembly.RAST.CDS.1542 and bin13.fa_assembly.RAST.CDS.668_mRNA and bin13.fa_assembly.RAST.CDS.280_mRNA and bin13.fa_assembly.RAST.CDS.1607 and bin13.fa_assembly.RAST.CDS.129 and bin13.fa_assembly.RAST.CDS.448_mRNA and bin13.fa_assembly.RAST.CDS.592 and bin13.fa_assembly.RAST.CDS.2229 and bin13.fa_assembly.RAST.CDS.686 and bin13.fa_assembly.RAST.CDS.1685_mRNA and bin13.fa_assembly.RAST.CDS.571 and bin13.fa_assembly.RAST.CDS.2416_mRNA and bin13.fa_assembly.RAST.CDS.2416 and bin13.fa_assembly.RAST.CDS.1459 and bin13.fa_assembly.RAST.CDS.780_mRNA and bin13.fa_assembly.RAST.CDS.133 and bin13.fa_assembly.RAST.CDS.1596 and bin13.fa_assembly.RAST.CDS.2367_mRNA and bin13.fa_assembly.RAST.CDS.1152 and bin13.fa_assembly.RAST.CDS.2450_mRNA and bin13.fa_assembly.RAST.CDS.876 and bin13.fa_assembly.RAST.CDS.1820 and bin13.fa_assembly.RAST.CDS.1955 and bin13.fa_assembly.RAST.CDS.1461_mRNA and bin13.fa_assembly.RAST.CDS.2228 and bin13.fa_assembly.RAST.CDS.2308_mRNA and bin13.fa_assembly.RAST.CDS.2368 and bin13.fa_assembly.RAST.CDS.572_mRNA and bin13.fa_assembly.RAST.CDS.2030 and bin13.fa_assembly.RAST.CDS.447_mRNA and bin13.fa_assembly.RAST.CDS.780 and bin13.fa_assembly.RAST.CDS.2308 and bin13.fa_assembly.RAST.CDS.60_mRNA and bin13.fa_assembly.RAST.CDS.1273 and bin13.fa_assembly.RAST.CDS.2468 and bin13.fa_assembly.RAST.CDS.1458_mRNA and bin13.fa_assembly.RAST.CDS.936 and bin13.fa_assembly.RAST.CDS.1457 and bin13.fa_assembly.RAST.CDS.572 and bin13.fa_assembly.RAST.CDS.593_mRNA and bin13.fa_assembly.RAST.CDS.447 and bin13.fa_assembly.RAST.CDS.126_mRNA and bin13.fa_assembly.RAST.CDS.2006_mRNA.
- H2O + Gly-Leu ⇌ Glycine + L-Leucine in the cytosol. Gly-Leu aminopeptidase (EC 3.4.11.2), encoded by (bin13.fa_assembly.RAST.CDS.637_mRNA and bin13.fa_assembly.RAST.CDS.637) or (bin13.fa_assembly.RAST.CDS.1980_mRNA and bin13.fa_assembly.RAST.CDS.1980) or bin13.fa_assembly.RAST.CDS.2203 or bin13.fa_assembly.RAST.CDS.2203.
- H2O + Gly-Met ⇌ Glycine + L-Methionine in the cytosol. aminopeptidase (EC 3.4.13.18), encoded by (bin13.fa_assembly.RAST.CDS.637_mRNA and bin13.fa_assembly.RAST.CDS.637) or (bin13.fa_assembly.RAST.CDS.1980_mRNA and bin13.fa_assembly.RAST.CDS.1980) or bin13.fa_assembly.RAST.CDS.2203 or bin13.fa_assembly.RAST.CDS.2203.
- H2O + gly-asn-L ⇌ Glycine + L-Asparagine in the cytosol. methionyl aminopeptidase, encoded by (bin13.fa_assembly.RAST.CDS.637_mRNA and bin13.fa_assembly.RAST.CDS.637) or (bin13.fa_assembly.RAST.CDS.1980_mRNA and bin13.fa_assembly.RAST.CDS.1980) or bin13.fa_assembly.RAST.CDS.2203 or bin13.fa_assembly.RAST.CDS.2203.
- H2O + H+ + met-L-ala-L ⇌ L-Alanine + L-Methionine in the cytosol. methionyl aminopeptidase, encoded by (bin13.fa_assembly.RAST.CDS.637_mRNA and bin13.fa_assembly.RAST.CDS.637) or (bin13.fa_assembly.RAST.CDS.1980_mRNA and bin13.fa_assembly.RAST.CDS.1980) or bin13.fa_assembly.RAST.CDS.2203 or bin13.fa_assembly.RAST.CDS.2203.
- H2O + ala-L-Thr-L ⇌ L-Alanine + L-Threonine in the cytosol. methionyl aminopeptidase, encoded by (bin13.fa_assembly.RAST.CDS.637_mRNA and bin13.fa_assembly.RAST.CDS.637) or (bin13.fa_assembly.RAST.CDS.1980_mRNA and bin13.fa_assembly.RAST.CDS.1980) or bin13.fa_assembly.RAST.CDS.2203 or bin13.fa_assembly.RAST.CDS.2203.
- H2O + Ala-Gln ⇌ L-Alanine + L-Glutamine in the cytosol. aminopeptidase (EC 3.4.13.18), encoded by bin13.fa_assembly.RAST.CDS.1980_mRNA and bin13.fa_assembly.RAST.CDS.1980.
- H2O + ala-L-glu-L ⇌ L-Glutamate + L-Alanine in the cytosol. methionyl aminopeptidase, encoded by (bin13.fa_assembly.RAST.CDS.637_mRNA and bin13.fa_assembly.RAST.CDS.637) or (bin13.fa_assembly.RAST.CDS.1980_mRNA and bin13.fa_assembly.RAST.CDS.1980) or bin13.fa_assembly.RAST.CDS.2203 or bin13.fa_assembly.RAST.CDS.2203.
- ATP + L-Glutamate + 10-Formyltetrahydrofolate → ADP + Phosphate + H+ + 10-Formyl-THF-L-glutamate in the cytosol. 10-Formyltetrahydrofolate:L-glutamate ligase (ADP-forming) (EC 6.3.2.17, 6.3.2.12), encoded by bin13.fa_assembly.RAST.CDS.61.
- H2O + ala-L-asp-L ⇌ L-Alanine + L-Aspartate in the cytosol. aminopeptidase (EC 3.4.13.18), encoded by (bin13.fa_assembly.RAST.CDS.637_mRNA and bin13.fa_assembly.RAST.CDS.637) or (bin13.fa_assembly.RAST.CDS.1980_mRNA and bin13.fa_assembly.RAST.CDS.1980) or bin13.fa_assembly.RAST.CDS.2203 or bin13.fa_assembly.RAST.CDS.2203.
- H2O + Ala-His ⇌ L-Alanine + L-Histidine in the cytosol. aminopeptidase (EC 3.4.13.18), encoded by (bin13.fa_assembly.RAST.CDS.637_mRNA and bin13.fa_assembly.RAST.CDS.637) or (bin13.fa_assembly.RAST.CDS.1980_mRNA and bin13.fa_assembly.RAST.CDS.1980) or bin13.fa_assembly.RAST.CDS.2203 or bin13.fa_assembly.RAST.CDS.2203.
- 5-methyl-3-hydroxy-hexanoyl-ACP ⇌ H2O + 5-methyl-trans-hex-2-enoyl-ACP in the cytosol. 5-methyl-3-hydroxy-hexanoyl-ACP hydro-lyase (EC 4.2.1.0), encoded by bin13.fa_assembly.RAST.CDS.1702_mRNA and bin13.fa_assembly.RAST.CDS.1702.
- 7-methyl-3-hydroxy-octanoyl-ACP ⇌ H2O + 7-methyl-trans-oct-2-enoyl-ACP in the cytosol. 7-methyl-3-hydroxy-octanoyl-ACP hydro-lyase (EC 4.2.1.0), encoded by bin13.fa_assembly.RAST.CDS.1702_mRNA and bin13.fa_assembly.RAST.CDS.1702.
- H2O + gly-pro-L → Glycine + L-Proline in the cytosol. methionyl aminopeptidase, encoded by (bin13.fa_assembly.RAST.CDS.637_mRNA and bin13.fa_assembly.RAST.CDS.637) or (bin13.fa_assembly.RAST.CDS.1980_mRNA and bin13.fa_assembly.RAST.CDS.1980) or bin13.fa_assembly.RAST.CDS.2203 or bin13.fa_assembly.RAST.CDS.2203.
- ATP + 1,2-Diisopentadecanoyl-sn-glycerol ⇌ ADP + 1,2-diisopentadecanoyl-sn-glycerol 3-phosphate in the cytosol. isopentadecanoyl-Diacylglycerol kinase (EC 2.7.1.107), encoded by bin13.fa_assembly.RAST.CDS.2270_mRNA and bin13.fa_assembly.RAST.CDS.2270.
- CTP + 1,2-diisopentadecanoyl-sn-glycerol 3-phosphate → PPi + H+ + CDP-1,2-diisopentadecanoylglycerol in the cytosol. isopentadecanoyl-phosphatidate cytidylyltransferase (EC 2.7.7.41), encoded by bin13.fa_assembly.RAST.CDS.2011_mRNA and bin13.fa_assembly.RAST.CDS.2011.
- Glycerol-3-phosphate + CDP-1,2-diisopentadecanoylglycerol ⇌ CMP + Diisopentadecanoylphosphatidylglycerophosphate in the cytosol. isopentadecanoyl-CDPdiacylglycerol:sn-glycerol-3-phosphate 3-phosphatidyltransferase (EC 2.7.8.5), encoded by bin13.fa_assembly.RAST.CDS.59_mRNA and bin13.fa_assembly.RAST.CDS.59.
- H+ + strcoa + 1-octadecanoyl-sn-glycerol 3-phosphate → CoA + 1,2-dioctadecanoyl-sn-glycerol 3-phosphate in the cytosol. stearoyl-1-acylglycerol-3-phosphate O-acyltransferase (EC 2.3.1.51), encoded by bin13.fa_assembly.RAST.CDS.2568.
- Acetyl-CoA + Carboxybiotin-carboxyl-carrier protein → Malonyl-CoA + Holo-[carboxylase] in the cytosol. Acetyl-CoA:carbon-dioxide ligase (ADP-forming) (EC 6.4.1.2), encoded by bin13.fa_assembly.RAST.CDS.705 and bin13.fa_assembly.RAST.CDS.705_mRNA.
- 11-methyl-3-hydroxy-dodecanoyl-ACP ⇌ H2O + 11-methyl-trans-dodec-2-enoyl-ACP in the cytosol. 11-methyl-3-hydroxy-dodecanoyl-ACP hydro-lyase (EC 4.2.1.0), encoded by bin13.fa_assembly.RAST.CDS.1702_mRNA and bin13.fa_assembly.RAST.CDS.1702.
- fa1coa + 1-isotetradecanoyl-sn-glycerol 3-phosphate → CoA + H+ + 1,2-diisotetradecanoyl-sn-glycerol 3-phosphate in the cytosol. isotetradecanoyl-1-acylglycerol-3-phosphate O-acyltransferase (EC 2.3.1.51), encoded by bin13.fa_assembly.RAST.CDS.2568.
- CTP + 1,2-diisotetradecanoyl-sn-glycerol 3-phosphate → PPi + H+ + CDP-1,2-diisotetradecanoylglycerol in the cytosol. isotetradecanoyl-phosphatidate cytidylyltransferase (EC 2.7.7.41), encoded by bin13.fa_assembly.RAST.CDS.2011_mRNA and bin13.fa_assembly.RAST.CDS.2011.
- Glycerol-3-phosphate + CDP-1,2-diisotetradecanoylglycerol ⇌ CMP + Diisotetradecanoylphosphatidylglycerophosphate in the cytosol. isotetradecanoyl-CDPdiacylglycerol:sn-glycerol-3-phosphate 3-phosphatidyltransferase (EC 2.7.8.5), encoded by bin13.fa_assembly.RAST.CDS.59_mRNA and bin13.fa_assembly.RAST.CDS.59.
- ATP + 1,2-Diisotetradecanoyl-sn-glycerol ⇌ ADP + 1,2-diisotetradecanoyl-sn-glycerol 3-phosphate in the cytosol. isotetradecanoyl-Diacylglycerol kinase (EC 2.7.1.107), encoded by bin13.fa_assembly.RAST.CDS.2270_mRNA and bin13.fa_assembly.RAST.CDS.2270.
- 14-methyl-3-hydroxy-hexa-decanoyl-ACP ⇌ H2O + 14-methyl-trans-hexa-dec-2-enoyl-ACP in the cytosol. 14-methyl-3-hydroxy-hexa-decanoyl-ACP hydro-lyase (EC 4.2.1.0), encoded by bin13.fa_assembly.RAST.CDS.1702_mRNA and bin13.fa_assembly.RAST.CDS.1702.
- H2O + NAD + Aminoacetaldehyde → NADH + Glycine + 2 H+ in the cytosol. aldehyde dehydrogenase (aminoacetaldehyde, NAD), encoded by bin13.fa_assembly.RAST.CDS.659 and bin13.fa_assembly.RAST.CDS.554 and bin13.fa_assembly.RAST.CDS.865_mRNA and bin13.fa_assembly.RAST.CDS.659_mRNA and bin13.fa_assembly.RAST.CDS.1670_mRNA and bin13.fa_assembly.RAST.CDS.865 and bin13.fa_assembly.RAST.CDS.1670 and bin13.fa_assembly.RAST.CDS.554_mRNA.
- H2O + Ala-Leu → L-Alanine + L-Leucine in the cytosol. aminopeptidase (EC 3.4.13.18), encoded by (bin13.fa_assembly.RAST.CDS.637_mRNA and bin13.fa_assembly.RAST.CDS.637) or (bin13.fa_assembly.RAST.CDS.1980_mRNA and bin13.fa_assembly.RAST.CDS.1980) or bin13.fa_assembly.RAST.CDS.2203 or bin13.fa_assembly.RAST.CDS.2203.
- 15-methyl-3-hydroxy-hexa-decanoyl-ACP ⇌ H2O + 15-methyl-trans-hexa-dec-2-enoyl-ACP in the cytosol. 15-methyl-3-hydroxy-hexa-decanoyl-ACP hydro-lyase (EC 4.2.1.0), encoded by bin13.fa_assembly.RAST.CDS.1702_mRNA and bin13.fa_assembly.RAST.CDS.1702.
- H2O + NH3 + Acetylphosphate + trdox → Phosphate + Glycine + H+ + trdrd in the cytosol. acetyl-phosphate ammonia:thioredoxin disulfide oxidoreductase(glycine-forming) (EC 1.21.4.2), encoded by bin13.fa_assembly.RAST.CDS.2057 and bin13.fa_assembly.RAST.CDS.1842 and bin13.fa_assembly.RAST.CDS.101.
- H2O + trdox + Peptide-L-methionine ⇌ trdrd + Peptide-L-methionine (R)-S-oxide in the cytosol. peptide-methionine:thioredoxin-disulfide S-oxidoreductase (EC 1.8.4.12), encoded by bin13.fa_assembly.RAST.CDS.1382_mRNA and bin13.fa_assembly.RAST.CDS.1382.
- ATP + 1,2-Diisohexadecanoyl-sn-glycerol → ADP + 1,2-diisohexadecanoyl-sn-glycerol 3-phosphate in the cytosol. isohexadecanoyl-Diacylglycerol kinase (EC 2.7.1.107), encoded by bin13.fa_assembly.RAST.CDS.2270_mRNA and bin13.fa_assembly.RAST.CDS.2270.
- CTP + 1,2-diisohexadecanoyl-sn-glycerol 3-phosphate → PPi + H+ + CDP-1,2-diisohexadecanoylglycerol in the cytosol. isohexadecanoyl-phosphatidate cytidylyltransferase (EC 2.7.7.41), encoded by bin13.fa_assembly.RAST.CDS.2011_mRNA and bin13.fa_assembly.RAST.CDS.2011.
- Glycerol-3-phosphate + CDP-1,2-diisohexadecanoylglycerol ⇌ CMP + Diisohexadecanoylphosphatidylglycerophosphate in the cytosol. isohexadecanoyl-CDPdiacylglycerol:sn-glycerol-3-phosphate 3-phosphatidyltransferase (EC 2.7.8.5), encoded by bin13.fa_assembly.RAST.CDS.59_mRNA and bin13.fa_assembly.RAST.CDS.59.
- fa12coa + 1-anteisoheptadecanoyl-sn-glycerol 3-phosphate → CoA + H+ + 1,2-dianteisoheptadecanoyl-sn-glycerol 3-phosphate in the cytosol. anteisoheptadecanoyl-1-acylglycerol-3-phosphate O-acyltransferase (EC 2.3.1.51), encoded by bin13.fa_assembly.RAST.CDS.2568.
- 10-methyl-3-hydroxy-dodecanoyl-ACP ⇌ H2O + 10-methyl-trans-dodec-2-enoyl-ACP in the cytosol. 10-methyl-3-hydroxy-dodecanoyl-ACP hydro-lyase (EC 4.2.1.0), encoded by bin13.fa_assembly.RAST.CDS.1702_mRNA and bin13.fa_assembly.RAST.CDS.1702.
- hexadecanoyl-acp + Malonyl-acyl-carrierprotein- → CO2 + ACP + 3-Oxooctodecanoyl-ACP in the cytosol. 3-Oxooctodecanoyl-ACP:malonyl-[acyl-carrier-protein] C-acyltransferase (decarboxylating) (EC 2.3.1.0), encoded by (bin13.fa_assembly.RAST.CDS.869 and bin13.fa_assembly.RAST.CDS.869_mRNA) or (bin13.fa_assembly.RAST.CDS.971 and bin13.fa_assembly.RAST.CDS.971_mRNA).
- NADPH + H+ + 3-Oxooctodecanoyl-ACP ⇌ NADP + 3-Hydroxyoctodecanoyl-ACP in the cytosol. 3-Hydroxyoctodecanoyl-ACP:NADP+ oxidoreductase (EC 1.1.1.0), encoded by bin13.fa_assembly.RAST.CDS.386 and bin13.fa_assembly.RAST.CDS.969.
- 3-Hydroxyoctodecanoyl-ACP ⇌ H2O + trans-Octodec-2-enoyl-ACP in the cytosol. trans-Octodec-2-enoyl-ACP hydro-lyase (EC 4.2.1.0), encoded by bin13.fa_assembly.RAST.CDS.1702_mRNA and bin13.fa_assembly.RAST.CDS.1702.
- fa6coa + 1-isohexadecanoyl-sn-glycerol 3-phosphate → CoA + H+ + 1,2-diisohexadecanoyl-sn-glycerol 3-phosphate in the cytosol. isohexadecanoyl-1-acylglycerol-3-phosphate O-acyltransferase (EC 2.3.1.51), encoded by bin13.fa_assembly.RAST.CDS.2568.
- ATP + 1,2-Dianteisopentadecanoyl-sn-glycerol ⇌ ADP + 1,2-dianteisopentadecanoyl-sn-glycerol 3-phosphate in the cytosol. anteisopentadecanoyl-Diacylglycerol kinase (EC 2.7.1.107), encoded by bin13.fa_assembly.RAST.CDS.2270_mRNA and bin13.fa_assembly.RAST.CDS.2270.
- CTP + 1,2-dianteisopentadecanoyl-sn-glycerol 3-phosphate → PPi + H+ + CDP-1,2-dianteisopentadecanoylglycerol in the cytosol. anteisopentadecanoyl-phosphatidate cytidylyltransferase (EC 2.7.7.41), encoded by bin13.fa_assembly.RAST.CDS.2011_mRNA and bin13.fa_assembly.RAST.CDS.2011.
- Glycerol-3-phosphate + CDP-1,2-dianteisopentadecanoylglycerol ⇌ CMP + Dianteisopentadecanoylphosphatidylglycerophosphate in the cytosol. anteisopentadecanoyl-CDPdiacylglycerol:sn-glycerol-3-phosphate 3-phosphatidyltransferase (EC 2.7.8.5), encoded by bin13.fa_assembly.RAST.CDS.59_mRNA and bin13.fa_assembly.RAST.CDS.59.
- 0.516638 dATP + 0.516638 dGTP + 0.516638 dCTP + 0.516638 TTP → DNA + 2.06655 PPi in the cytosol. DNA synthesis, encoded by bin13.fa_assembly.RAST.CDS.821 and bin13.fa_assembly.RAST.CDS.66_mRNA and bin13.fa_assembly.RAST.CDS.844_mRNA and bin13.fa_assembly.RAST.CDS.2004 and bin13.fa_assembly.RAST.CDS.1875 and bin13.fa_assembly.RAST.CDS.1875_mRNA and bin13.fa_assembly.RAST.CDS.1553 and bin13.fa_assembly.RAST.CDS.2307 and bin13.fa_assembly.RAST.CDS.245 and bin13.fa_assembly.RAST.CDS.1401 and bin13.fa_assembly.RAST.CDS.2004_mRNA and bin13.fa_assembly.RAST.CDS.1401_mRNA and bin13.fa_assembly.RAST.CDS.21_mRNA and bin13.fa_assembly.RAST.CDS.2307_mRNA and bin13.fa_assembly.RAST.CDS.844 and bin13.fa_assembly.RAST.CDS.1287_mRNA and bin13.fa_assembly.RAST.CDS.2435 and bin13.fa_assembly.RAST.CDS.821_mRNA and bin13.fa_assembly.RAST.CDS.1547_mRNA and bin13.fa_assembly.RAST.CDS.645_mRNA and bin13.fa_assembly.RAST.CDS.1552 and bin13.fa_assembly.RAST.CDS.2041 and bin13.fa_assembly.RAST.CDS.1547 and bin13.fa_assembly.RAST.CDS.2035_mRNA and bin13.fa_assembly.RAST.CDS.1552_mRNA and bin13.fa_assembly.RAST.CDS.673_mRNA and bin13.fa_assembly.RAST.CDS.1287 and bin13.fa_assembly.RAST.CDS.1553_mRNA and bin13.fa_assembly.RAST.CDS.21 and bin13.fa_assembly.RAST.CDS.820 and bin13.fa_assembly.RAST.CDS.820_mRNA and bin13.fa_assembly.RAST.CDS.673 and bin13.fa_assembly.RAST.CDS.2435_mRNA and bin13.fa_assembly.RAST.CDS.2035 and bin13.fa_assembly.RAST.CDS.2042 and bin13.fa_assembly.RAST.CDS.245_mRNA and bin13.fa_assembly.RAST.CDS.66 and bin13.fa_assembly.RAST.CDS.2042_mRNA and bin13.fa_assembly.RAST.CDS.645 and bin13.fa_assembly.RAST.CDS.2041_mRNA.
- fa4coa + 1-anteisopentadecanoyl-sn-glycerol 3-phosphate → CoA + H+ + 1,2-dianteisopentadecanoyl-sn-glycerol 3-phosphate in the cytosol. anteisopentadecanoyl-1-acylglycerol-3-phosphate O-acyltransferase (EC 2.3.1.51), encoded by bin13.fa_assembly.RAST.CDS.2568.
- 4a-Hydroxytetrahydrobiopterin ⇌ H2O + Dihydrobiopterin in the cytosol. 4a-hydroxytetrahydrobiopterin hydro-lyase (EC 4.2.1.96), encoded by bin13.fa_assembly.RAST.CDS.1688 and bin13.fa_assembly.RAST.CDS.1688_mRNA.
- 4-methyl-3-hydroxy-hexanoyl-ACP ⇌ H2O + 4-methyl-trans-hex-2-enoyl-ACP in the cytosol. 4-methyl-3-hydroxy-hexanoyl-ACP hydro-lyase (EC 4.2.1.0), encoded by bin13.fa_assembly.RAST.CDS.1702_mRNA and bin13.fa_assembly.RAST.CDS.1702.
- fa3coa + 1-isopentadecanoyl-sn-glycerol 3-phosphate → CoA + H+ + 1,2-diisopentadecanoyl-sn-glycerol 3-phosphate in the cytosol. isopentadecanoyl-1-acylglycerol-3-phosphate O-acyltransferase (EC 2.3.1.51), encoded by bin13.fa_assembly.RAST.CDS.2568.
- CoA + Indolepyruvate + Oxidizedferredoxin ⇌ CO2 + S-2-(Indol-3-yl)acetyl-CoA + Reducedferredoxin in the cytosol. 3-(indol-3-yl)pyruvate:ferredoxin oxidoreductase (decarboxylating,CoA-indole-acetylating) (EC 1.2.7.8), encoded by bin13.fa_assembly.RAST.CDS.2563 and bin13.fa_assembly.RAST.CDS.2563_mRNA and bin13.fa_assembly.RAST.CDS.2564_mRNA and bin13.fa_assembly.RAST.CDS.2564.
- Phosphate + Glycogen ⇌ Glucose-1-phosphate + glycogen(n-1) in the cytosol. 1,4-alpha-glucan-branching enzyme, encoded by bin13.fa_assembly.RAST.CDS.2155 and bin13.fa_assembly.RAST.CDS.477 and bin13.fa_assembly.RAST.CDS.2155_mRNA and bin13.fa_assembly.RAST.CDS.477_mRNA.
- 0.524496 ATP + 0.644609 GTP + 0.400378 CTP + 0.432409 UTP → mRNA + 2.00189 PPi in the cytosol. mRNA synthesis, encoded by bin13.fa_assembly.RAST.CDS.674_mRNA and bin13.fa_assembly.RAST.CDS.1424_mRNA and bin13.fa_assembly.RAST.CDS.2469 and bin13.fa_assembly.RAST.CDS.202_mRNA and bin13.fa_assembly.RAST.CDS.863 and bin13.fa_assembly.RAST.CDS.1155 and bin13.fa_assembly.RAST.CDS.674 and bin13.fa_assembly.RAST.CDS.1425 and bin13.fa_assembly.RAST.CDS.1555 and bin13.fa_assembly.RAST.CDS.1555_mRNA and bin13.fa_assembly.RAST.CDS.1424 and bin13.fa_assembly.RAST.CDS.1425_mRNA and bin13.fa_assembly.RAST.CDS.202 and bin13.fa_assembly.RAST.CDS.2469_mRNA and bin13.fa_assembly.RAST.CDS.863_mRNA and bin13.fa_assembly.RAST.CDS.1155_mRNA.
- H2O + Cystathionine → NH3 + Pyruvate + Homocysteine in the cytosol. Cystathionine L-homocysteine-lyase (deaminating) (EC 4.4.1.8), encoded by bin13.fa_assembly.RAST.CDS.1125 and bin13.fa_assembly.RAST.CDS.1125_mRNA.
- Pyruvate + UTP → UDP + Phosphoenolpyruvate + H+ in the cytosol. UTP:pyruvate 2-O-phosphotransferase (EC 2.7.1.40), encoded by bin13.fa_assembly.RAST.CDS.1877.
- Pyruvate + CTP → Phosphoenolpyruvate + H+ + CDP in the cytosol. CTP:pyruvate 2-O-phosphotransferase (EC 2.7.1.40), encoded by bin13.fa_assembly.RAST.CDS.1877.
- Palmitoyl-CoA + 1-hexadecanoyl-sn-glycerol 3-phosphate → CoA + 1,2-dihexadecanoyl-sn-glycerol 3-phosphate in the cytosol. palmitoyl-1-acylglycerol-3-phosphate O-acyltransferase (EC 2.3.1.51), encoded by bin13.fa_assembly.RAST.CDS.2568.
- Isopentenyldiphosphate + trans,trans,cis-Geranylgeranyl diphosphate → PPi + H+ + ditrans,dicis-Pentaprenyl diphosphate in the cytosol. trans,trans,cis-geranylgeranyl-diphosphate:isopentenyl-diphosphategeranylgeranylcistransferase (EC 2.5.1.-, 2.5.1.31), encoded by bin13.fa_assembly.RAST.CDS.2010 and bin13.fa_assembly.RAST.CDS.1209_mRNA and bin13.fa_assembly.RAST.CDS.1209 and bin13.fa_assembly.RAST.CDS.2010_mRNA.
- Isopentenyldiphosphate + ditrans,dicis-Pentaprenyl diphosphate → PPi + H+ + ditrans,tricis-Hexaprenyl diphosphate in the cytosol. ditrans,dicis-pentaprenyl-diphosphate:isopentenyl-diphosphatepentaprenylcistransferase (EC 2.5.1.-, 2.5.1.31), encoded by bin13.fa_assembly.RAST.CDS.2010 and bin13.fa_assembly.RAST.CDS.1209_mRNA and bin13.fa_assembly.RAST.CDS.1209 and bin13.fa_assembly.RAST.CDS.2010_mRNA.
- Isopentenyldiphosphate + ditrans,tricis-Hexaprenyl diphosphate → PPi + H+ + ditrans,tetracis-Heptaprenyl diphosphate in the cytosol. ditrans,tricis-hexaprenyl-diphosphate:isopentenyl-diphosphatehexaprenylcistransferase (EC 2.5.1.-, 2.5.1.31), encoded by bin13.fa_assembly.RAST.CDS.2010 and bin13.fa_assembly.RAST.CDS.1209_mRNA and bin13.fa_assembly.RAST.CDS.1209 and bin13.fa_assembly.RAST.CDS.2010_mRNA.
- Isopentenyldiphosphate + ditrans,tetracis-Heptaprenyl diphosphate → PPi + H+ + ditrans,pentacis-Octaprenyl diphosphate in the cytosol. ditrans,tetracis-heptaprenyl-diphosphate:isopentenyl-diphosphateheptaprenylcistransferase (EC 2.5.1.-, 2.5.1.31), encoded by bin13.fa_assembly.RAST.CDS.2010 and bin13.fa_assembly.RAST.CDS.1209_mRNA and bin13.fa_assembly.RAST.CDS.1209 and bin13.fa_assembly.RAST.CDS.2010_mRNA.
- Isopentenyldiphosphate + ditrans,pentacis-Octaprenyl diphosphate → PPi + H+ + ditrans,hexacis-Nonaprenyl diphosphate in the cytosol. ditrans,pentacis-octaprenyl-diphosphate:isopentenyl-diphosphateoctaprenylcistransferase (EC 2.5.1.-, 2.5.1.31), encoded by bin13.fa_assembly.RAST.CDS.2010 and bin13.fa_assembly.RAST.CDS.1209_mRNA and bin13.fa_assembly.RAST.CDS.1209 and bin13.fa_assembly.RAST.CDS.2010_mRNA.
- Isopentenyldiphosphate + ditrans,hexacis-Nonaprenyl diphosphate → PPi + H+ + all trans Decaprenyl diphosphate in the cytosol. ditrans,hexacis-nonaprenyl-diphosphate:isopentenyl-diphosphatenonaprenylcistransferase (EC 2.5.1.-, 2.5.1.31), encoded by bin13.fa_assembly.RAST.CDS.2010 and bin13.fa_assembly.RAST.CDS.1209_mRNA and bin13.fa_assembly.RAST.CDS.1209 and bin13.fa_assembly.RAST.CDS.2010_mRNA.
- Isopentenyldiphosphate + all trans Decaprenyl diphosphate → PPi + H+ + Bactoprenyl diphosphate in the cytosol. di-trans,poly-cis-decaprenyl-diphosphate:isopentenyl-diphosphate undecaprenylcistransferase (EC 2.5.1.-, 2.5.1.31), encoded by bin13.fa_assembly.RAST.CDS.2010 and bin13.fa_assembly.RAST.CDS.1209_mRNA and bin13.fa_assembly.RAST.CDS.1209 and bin13.fa_assembly.RAST.CDS.2010_mRNA.
- H2O + 5-Hydroxyisourate → CO2 + H+ + (R)-Allantoin in the cytosol. rxn04132, no gene assigned.
- H2O + 5-Hydroxyisourate → CO2 + H+ + Allantoin in the cytosol. rxn04133, no gene assigned.
- NH3 + Glyoxalate → H2O + Iminoglycine in the cytosol. RXN-13329, no gene assigned.
- Butyryl-CoA → Isobutyryl-CoA in the cytosol. 2-Methylpropanoyl-CoA CoA-carbonylmutase (EC 5.4.99.13), no gene assigned.
- Isopentenyldiphosphate + all-trans-Heptaprenyl diphosphate → Farnesylfarnesylgeraniol + PPi + H+ in the cytosol. rxn12008 (EC 2.5.1.-), no gene assigned.
- 2 Phosphatidylglycerol dioctadecanoyl → Glycerol + Stearoylcardiolipin (B. subtilis) in the cytosol. stearoyl-cardiolipin synthase, no gene assigned.
- PPi + D-fructose-6-phosphate → Phosphate + H+ + D-fructose-1,6-bisphosphate in the cytosol. diphosphate:D-fructose-6-phosphate 1-phosphotransferase (EC 2.7.1.90), no gene assigned.